Pathway: Carbon metabolism - Morus notabilis
KEGG pathway mnt01200
Organism: Morus notabilis (Eukaryotes > Plants > Eudicots > Mulberry family)
Projected from a reference pathway through KEGG orthologs, so not all of it need apply to this organism.
Only part of this genome's gene assignments is listed here.
Class: Pathway map

Reductive pentose phosphate cycle (Calvin cycle) (module M00165, complete in this genome)
Step 1: CO2 + D-Ribulose 1,5-bisphosphate => 3-Phospho-D-glycerate. D-Ribulose 1,5-bisphosphate + CO2 + H2O <=> 2 3-Phospho-D-glycerate (R00024, EC 4.1.1.39). Catalysed by ribulose-bisphosphate carboxylase large chain: 21384458, rbcl (24286634); ribulose-bisphosphate carboxylase small chain: 21397779, 21399802.
Step 2: 3-Phospho-D-glycerate <=> 3-Phospho-D-glyceroyl phosphate. ATP + 3-Phospho-D-glycerate <=> ADP + 3-Phospho-D-glyceroyl phosphate (R01512, EC 2.7.2.3). Catalysed by phosphoglycerate kinase: 21386560, 21386562, 21407079.
Step 3: 3-Phospho-D-glyceroyl phosphate <=> D-Glyceraldehyde 3-phosphate. D-Glyceraldehyde 3-phosphate + Orthophosphate + NAD+ <=> 3-Phospho-D-glyceroyl phosphate + NADH + H+ (R01061, EC 1.2.1.12). Catalysed by glyceraldehyde 3-phosphate dehydrogenase (phosphorylating): 21390149, 21390327, 21406686. Alternatively: D-Glyceraldehyde 3-phosphate + Orthophosphate + NADP+ <=> 3-Phospho-D-glyceroyl phosphate + NADPH + H+ (R01063, EC 1.2.1.13). Catalysed by glyceraldehyde-3-phosphate dehydrogenase (NADP+) (phosphorylating): 21390976, 21407558.
Step 4: D-Glyceraldehyde 3-phosphate <=> Glycerone phosphate (R01015, EC 5.3.1.1). Catalysed by triosephosphate isomerase (TIM): 21394030, 21407669, 21407946.
Step 5: D-Glyceraldehyde 3-phosphate + Glycerone phosphate <=> D-Fructose 1,6-bisphosphate. D-Fructose 1,6-bisphosphate <=> Glycerone phosphate + D-Glyceraldehyde 3-phosphate (R01068, EC 4.1.2.13). Catalysed by fructose-bisphosphate aldolase, class I: 21396966, 21396969, 21396971, 21396972, 21401503, 21403127, 21408525, 21409363.
Step 6: D-Fructose 1,6-bisphosphate => D-Fructose 6-phosphate. D-Fructose 1,6-bisphosphate + H2O <=> D-Fructose 6-phosphate + Orthophosphate (R00762, EC 3.1.3.11). Catalysed by fructose-1,6-bisphosphatase I: 21384661, 21400859, 21406393, 21406394.
Step 7: D-Fructose 6-phosphate + D-Glyceraldehyde 3-phosphate <=> D-Erythrose 4-phosphate + D-Xylulose 5-phosphate (R01067, EC 2.2.1.1). Catalysed by transketolase: 21408272.
Step 8: D-Erythrose 4-phosphate + Glycerone phosphate => Sedoheptulose 1,7-bisphosphate. Sedoheptulose 1,7-bisphosphate <=> Glycerone phosphate + D-Erythrose 4-phosphate (R01829, EC 4.1.2.13). Catalysed by fructose-bisphosphate aldolase, class I: 21396966, 21396969, 21396971, 21396972, 21401503, 21403127, 21408525, 21409363.
Step 9: From the product of step 7: D-Erythrose 4-phosphate + D-Fructose 6-phosphate <=> Sedoheptulose 7-phosphate + D-Glyceraldehyde 3-phosphate. Sedoheptulose 7-phosphate + D-Glyceraldehyde 3-phosphate <=> D-Erythrose 4-phosphate + D-Fructose 6-phosphate (R08575, EC 2.2.1.2). Catalysed by transaldolase: 21385369, 21401981.
Step 10: From the product of step 8: Sedoheptulose 1,7-bisphosphate => Sedoheptulose 7-phosphate. Sedoheptulose 1,7-bisphosphate + H2O <=> Sedoheptulose 7-phosphate + Orthophosphate (R01845, EC 3.1.3.37). Catalysed by sedoheptulose-bisphosphatase: 21399292.
Step 11: Sedoheptulose 7-phosphate + D-Glyceraldehyde 3-phosphate <=> D-Ribose 5-phosphate + D-Xylulose 5-phosphate (R01641, EC 2.2.1.1). Catalysed by transketolase: 21408272.
Step 12: D-Ribose 5-phosphate <=> D-Ribulose 5-phosphate (R01056, EC 5.3.1.6). Catalysed by ribose 5-phosphate isomerase A: 21396564, 21407327, 21408616.
Step 13: From the product of step 11: D-Xylulose 5-phosphate <=> D-Ribulose 5-phosphate. D-Ribulose 5-phosphate <=> D-Xylulose 5-phosphate (R01529, EC 5.1.3.1). Catalysed by ribulose-phosphate 3-epimerase: 21399034, 21400607.
Step 14: D-Ribulose 5-phosphate => D-Ribulose 1,5-bisphosphate. ATP + D-Ribulose 5-phosphate <=> ADP + D-Ribulose 1,5-bisphosphate (R01523, EC 2.7.1.19). Catalysed by phosphoribulokinase: 21405614.

Photorespiration (module M00532, complete in this genome)
Step 1: D-Ribulose 1,5-bisphosphate => 2-Phosphoglycolate + 3-Phospho-D-glycerate. D-Ribulose 1,5-bisphosphate + Oxygen <=> 3-Phospho-D-glycerate + 2-Phosphoglycolate (R03140, EC 4.1.1.39). Catalysed by ribulose-bisphosphate carboxylase large chain: 21384458, rbcl; ribulose-bisphosphate carboxylase small chain: 21397779, 21399802.
Step 2: 2-Phosphoglycolate => Glycolate. 2-Phosphoglycolate + H2O <=> Glycolate + Orthophosphate (R01334, EC 3.1.3.18). Catalysed by phosphoglycolate phosphatase: 21400922, 21403531.
Step 3: Glycolate + Oxygen <=> Glyoxylate + Hydrogen peroxide (R00475, EC 1.1.3.15). Catalysed by (S)-2-hydroxy-acid oxidase: 112093953, 112094952, 21391530, 21404489.
Step 4: Hydrogen peroxide => Oxygen. 2 Hydrogen peroxide <=> Oxygen + 2 H2O (R00009, EC 1.11.1.6). Catalysed by catalase: 21384495, 21407574, 21411624.
Step 5: From the product of step 3: Glyoxylate + L-Glutamate => 2-Oxoglutarate + Glycine. Glycine + 2-Oxoglutarate <=> Glyoxylate + L-Glutamate (R00372, EC 2.6.1.4, 2.6.1.44). Catalysed by alanine-glyoxylate transaminase / (R)-3-amino-2-methylpropionate-pyruvate transaminase: 21403014, 21404820; alanine-glyoxylate transaminase / serine-glyoxylate transaminase / serine-pyruvate transaminase: 21385682; glutamate--glyoxylate aminotransferase: 21410308.
  Alternative to step 5: Glyoxylate => Glycine. L-Alanine + Glyoxylate <=> Pyruvate + Glycine (R00369, EC 2.6.1.44). Catalysed by alanine-glyoxylate transaminase / (R)-3-amino-2-methylpropionate-pyruvate transaminase: 21403014, 21404820; alanine-glyoxylate transaminase / serine-glyoxylate transaminase / serine-pyruvate transaminase: 21385682; glutamate--glyoxylate aminotransferase: 21410308.
Step 6: Glycine => L-Serine. 5,10-Methylenetetrahydrofolate + Glycine + H2O <=> Tetrahydrofolate + L-Serine (R00945, EC 2.1.2.1). Catalysed by glycine hydroxymethyltransferase: 112093220, 21387631, 21390787, 21399759, 21408242, 21409479.
Step 7: L-Serine + Glyoxylate <=> Hydroxypyruvate + Glycine (R00588, EC 2.6.1.45). Catalysed by alanine-glyoxylate transaminase / serine-glyoxylate transaminase / serine-pyruvate transaminase: 21385682.
Step 8: Hydroxypyruvate => D-Glycerate. D-Glycerate + NAD+ <=> Hydroxypyruvate + NADH + H+ (R01388, EC 1.1.1.29, 1.1.1.81). Catalysed by glycerate dehydrogenase: 21391746; glyoxylate/hydroxypyruvate reductase: 112093632, 112095181, 21405926, 21408875. Alternatively: D-Glycerate + NADP+ <=> Hydroxypyruvate + NADPH + H+ (R01392, EC 1.1.1.79, 1.1.1.81). Catalysed by glyoxylate/hydroxypyruvate reductase: 112093632, 112095181, 21405926, 21408875; glyoxylate/succinic semialdehyde reductase: 21388594, 21409771.
Step 9: D-Glycerate => 3-Phospho-D-glycerate. ATP + D-Glycerate <=> ADP + 3-Phospho-D-glycerate (R01514, EC 2.7.1.31). Catalysed by D-glycerate 3-kinase: 21402400.
Step 10: From the product of step 7: Glycine => Ammonia. Glycine + Tetrahydrofolate + NAD+ <=> 5,10-Methylenetetrahydrofolate + Ammonia + CO2 + NADH + H+ (R01221, EC 1.4.1.27). Catalysed by glycine cleavage system P protein (glycine dehydrogenase): 21402445; dihydrolipoyl dehydrogenase: 21391122, 21408817; glycine cleavage system T protein (aminomethyltransferase): 21397339; glycine cleavage system H protein: 21392956, 21406072.

Pentose phosphate pathway (Pentose phosphate cycle) (module M00004, complete in this genome)
Step 1: beta-D-Glucose 6-phosphate => D-Glucono-1,5-lactone 6-phosphate. beta-D-Glucose 6-phosphate + NADP+ <=> D-Glucono-1,5-lactone 6-phosphate + NADPH + H+ (R02736, EC 1.1.1.363, 1.1.1.49). Catalysed by glucose-6-phosphate 1-dehydrogenase: 112093015, 21399423, 21400465, 21400649, 21401827. Alternatively: beta-D-Glucose 6-phosphate + NAD+ <=> D-Glucono-1,5-lactone 6-phosphate + NADH + H+ (R10907, EC 1.1.1.363). Catalysed by glucose-6-phosphate 1-dehydrogenase: 112093015, 21399423, 21400465, 21400649, 21401827.
Step 2: D-Glucono-1,5-lactone 6-phosphate => 6-Phospho-D-gluconate. D-Glucono-1,5-lactone 6-phosphate + H2O <=> 6-Phospho-D-gluconate (R02035, EC 3.1.1.31). Catalysed by 6-phosphogluconolactonase: 112094922, 21385254, 21409102.
Step 3: 6-Phospho-D-gluconate => D-Ribulose 5-phosphate. 6-Phospho-D-gluconate + NADP+ <=> D-Ribulose 5-phosphate + CO2 + NADPH + H+ (R01528, EC 1.1.1.44). Catalysed by 6-phosphogluconate dehydrogenase: 21392983, 21395321, 21409183. Alternatively: 6-Phospho-D-gluconate + NAD+ <=> D-Ribulose 5-phosphate + CO2 + NADH + H+ (R10221, EC 1.1.1.343). Catalysed by 6-phosphogluconate dehydrogenase: 21392983, 21395321, 21409183.
Step 4: D-Ribulose 5-phosphate <=> D-Xylulose 5-phosphate. Reaction R01529 (21399034, 21400607), as in step 13 of module M00165.
Step 5: From the product of step 3: D-Ribulose 5-phosphate <=> D-Ribose 5-phosphate. Reaction R01056 (21396564, 21407327, 21408616), as in step 12 of module M00165.
Step 6: D-Ribose 5-phosphate + D-Xylulose 5-phosphate <=> Sedoheptulose 7-phosphate + D-Glyceraldehyde 3-phosphate. Reaction R01641 (21408272), as in step 11 of module M00165.
Step 7: Sedoheptulose 7-phosphate + D-Glyceraldehyde 3-phosphate <=> D-Erythrose 4-phosphate + D-Fructose 6-phosphate. Reaction R08575 (21385369, 21401981), as in step 9 of module M00165.
Step 8: D-Erythrose 4-phosphate + D-Xylulose 5-phosphate <=> D-Fructose 6-phosphate + D-Glyceraldehyde 3-phosphate. Reaction R01067 (21408272), as in step 7 of module M00165.
Step 9: D-Fructose 6-phosphate <=> alpha-D-Glucose 6-phosphate. alpha-D-Glucose 6-phosphate <=> D-Fructose 6-phosphate (R13199, EC 5.3.1.9). Catalysed by glucose-6-phosphate isomerase: 21391114, 21404047.
Step 10: alpha-D-Glucose 6-phosphate <=> beta-D-Glucose 6-phosphate (R02739, EC 5.3.1.9). Catalysed by glucose-6-phosphate isomerase: 21391114, 21404047.

Glycolysis (Embden-Meyerhof pathway), glucose => pyruvate (module M00001, complete in this genome)
Step 1: alpha-D-Glucose => alpha-D-Glucose 6-phosphate. ATP + alpha-D-Glucose <=> ADP + alpha-D-Glucose 6-phosphate (R01786, EC 2.7.1.1). Catalysed by hexokinase: 21390410, 21396697, 21399118, 21408947.
Step 2: alpha-D-Glucose 6-phosphate <=> D-Fructose 6-phosphate. Reaction R13199 (21391114, 21404047), as in step 9 of module M00004.
Step 3: D-Fructose 6-phosphate => D-Fructose 1,6-bisphosphate. ATP + D-Fructose 6-phosphate <=> ADP + D-Fructose 1,6-bisphosphate (R00756, EC 2.7.1.11). Catalysed by 6-phosphofructokinase 1: 21384842, 21388958, 21389326, 21391915, 21400931, 21408961.
Step 4: D-Fructose 1,6-bisphosphate <=> Glycerone phosphate + D-Glyceraldehyde 3-phosphate. Reaction R01068 (21396966, 21396969, 21396971, 21396972, 21401503, 21403127, 21408525, 21409363), as in step 5 of module M00165.
Step 5: Glycerone phosphate <=> D-Glyceraldehyde 3-phosphate. Reaction R01015 (21394030, 21407669, 21407946), as in step 4 of module M00165.
Step 6: D-Glyceraldehyde 3-phosphate <=> 3-Phospho-D-glyceroyl phosphate. Reaction R01061 (21390149, 21390327, 21406686), as in step 3 of module M00165. Alternatively: Reaction R01063 (21390976, 21407558), as in step 3 of module M00165.
Step 7: 3-Phospho-D-glyceroyl phosphate <=> 3-Phospho-D-glycerate. Reaction R01512 (21386560, 21386562, 21407079), as in step 2 of module M00165.
Step 8: 3-Phospho-D-glycerate <=> 2-Phospho-D-glycerate. 2-Phospho-D-glycerate <=> 3-Phospho-D-glycerate (R01518, EC 5.4.2.11, 5.4.2.12). Catalysed by 2,3-bisphosphoglycerate-dependent phosphoglycerate mutase: 21399638, 21404399; 2,3-bisphosphoglycerate-independent phosphoglycerate mutase: 21405570; 2,3-bisphosphoglycerate-dependent phosphoglycerate mutase: 21394991.
Step 9: 2-Phospho-D-glycerate <=> Phosphoenolpyruvate. 2-Phospho-D-glycerate <=> Phosphoenolpyruvate + H2O (R00658, EC 4.2.1.11). Catalysed by enolase 1/2/3: 21385564, 21387090, 21387815, 21391586, 21404912, 21409952.
Step 10: Phosphoenolpyruvate => Pyruvate. ATP + Pyruvate <=> ADP + Phosphoenolpyruvate (R00200, EC 2.7.1.40). Catalysed by pyruvate kinase: 112092871, 21385919, 21386264, 21386896, 21388698, 21394740, 21395754, 21396528, 21399852, 21405835, 21406082.

C4-dicarboxylic acid cycle, NAD - malic enzyme type (module M00171, complete in this genome)
Step 1: Phosphoenolpyruvate => Oxaloacetate. Orthophosphate + Oxaloacetate <=> H2O + Phosphoenolpyruvate + CO2 (R00345, EC 4.1.1.31). Catalysed by phosphoenolpyruvate carboxylase: 21393637, 21401626, 21408511.
Step 2: Oxaloacetate <=> L-Aspartate. L-Aspartate + 2-Oxoglutarate <=> Oxaloacetate + L-Glutamate (R00355, EC 2.6.1.1). Catalysed by aspartate aminotransferase, cytoplasmic: 112092292, 21390673, 21396462; aspartate aminotransferase, mitochondrial: 112093060, 21393665, 21399426.
Step 3: L-Aspartate <=> Oxaloacetate. Reaction R00355 (112092292, 21390673, 21396462, 112093060, 21393665, 21399426), as in step 2 of module M00171.
Step 4: Oxaloacetate <=> (S)-Malate. (S)-Malate + NAD+ <=> Oxaloacetate + NADH + H+ (R00342, EC 1.1.1.37). Catalysed by malate dehydrogenase: 21404290, 21404632; malate dehydrogenase: 21384723, 21399030, 21399159, 21401654.
Step 5: (S)-Malate <=> Pyruvate. (S)-Malate + NAD+ <=> Pyruvate + CO2 + NADH + H+ (R00214, EC 1.1.1.39). Catalysed by malate dehydrogenase (decarboxylating): 21389976, 21399476, 21406650.
Step 6: Pyruvate <=> L-Alanine. L-Alanine + 2-Oxoglutarate <=> Pyruvate + L-Glutamate (R00258, EC 2.6.1.2). Catalysed by alanine transaminase: 21400974; glutamate--glyoxylate aminotransferase: 21410308.
Step 7: L-Alanine <=> Pyruvate. Reaction R00258 (21400974, 21410308), as in step 6 of module M00171.
Step 8: Pyruvate => Phosphoenolpyruvate. ATP + Pyruvate + Orthophosphate <=> AMP + Phosphoenolpyruvate + Diphosphate (R00206, EC 2.7.9.1). Catalysed by pyruvate, orthophosphate dikinase: 21394558.

Citrate cycle, first carbon oxidation, oxaloacetate => 2-oxoglutarate (module M00010, complete in this genome)
Step 1: Oxaloacetate + Acetyl-CoA <=> Citrate. Citrate + CoA <=> Acetyl-CoA + H2O + Oxaloacetate (R00351, EC 2.3.3.1). Catalysed by citrate synthase: 21399865, 21403798.
Step 2: Citrate => Isocitrate. Citrate <=> cis-Aconitate + H2O (R01325, EC 4.2.1.3). Catalysed by aconitate hydratase: 21385574, 21409265. Then: Isocitrate <=> cis-Aconitate + H2O (R01900, EC 4.2.1.3). Catalysed by aconitate hydratase: 21385574, 21409265. Alternatively: Citrate <=> Isocitrate (R01324, EC 4.2.1.3). Catalysed by aconitate hydratase: 21385574, 21409265.
Step 3: Isocitrate => 2-Oxoglutarate. Isocitrate + NADP+ <=> Oxalosuccinate + NADPH + H+ (R01899, EC 1.1.1.42). Catalysed by isocitrate dehydrogenase: 21391200, 21402150, 21403427. Then: Oxalosuccinate <=> 2-Oxoglutarate + CO2 (R00268, EC 1.1.1.42). Catalysed by isocitrate dehydrogenase: 21391200, 21402150, 21403427. Alternatively: Isocitrate + NADP+ <=> 2-Oxoglutarate + CO2 + NADPH + H+ (R00267, EC 1.1.1.42). Catalysed by isocitrate dehydrogenase: 21391200, 21402150, 21403427. Alternatively: Isocitrate + NAD+ <=> 2-Oxoglutarate + CO2 + NADH + H+ (R00709, EC 1.1.1.41). Catalysed by isocitrate dehydrogenase (NAD+): 21390016, 21407110.

Glyoxylate cycle (module M00012, complete in this genome)
Step 1: Acetyl-CoA + Oxaloacetate <=> Citrate. Reaction R00351 (21399865, 21403798), as in step 1 of module M00010.
Step 2: Citrate => cis-Aconitate. Reaction R01325 (21385574, 21409265), as in step 2 of module M00010.
Step 3: cis-Aconitate => Isocitrate. Reaction R01900 (21385574, 21409265), as in step 2 of module M00010.
Step 4: Isocitrate => Glyoxylate. Isocitrate <=> Succinate + Glyoxylate (R00479, EC 4.1.3.1). Catalysed by isocitrate/methylisocitrate lyase: 21401234.
Step 5: Acetyl-CoA + Glyoxylate <=> (S)-Malate. (S)-Malate + CoA <=> Acetyl-CoA + H2O + Glyoxylate (R00472, EC 2.3.3.9). Catalysed by malate synthase: 21388561.
Step 6: (S)-Malate <=> Oxaloacetate. Reaction R00342 (21404290, 21404632, 21384723, 21399030, 21399159, 21401654), as in step 4 of module M00171.

C4-dicarboxylic acid cycle, NADP - malic enzyme type (module M00172, complete in this genome)
Step 1: Phosphoenolpyruvate => Oxaloacetate. Reaction R00345 (21393637, 21401626, 21408511), as in step 1 of module M00171.
Step 2: Oxaloacetate <=> (S)-Malate. (S)-Malate + NADP+ <=> Oxaloacetate + NADPH + H+ (R00343, EC 1.1.1.82). Catalysed by malate dehydrogenase (NADP+): 21391387.
Step 3: (S)-Malate <=> Pyruvate + CO2. (S)-Malate + NADP+ <=> Pyruvate + CO2 + NADPH + H+ (R00216, EC 1.1.1.40). Catalysed by malate dehydrogenase (oxaloacetate-decarboxylating)(NADP+): 21394022, 21394172, 21408936.
Step 4: Pyruvate => Phosphoenolpyruvate. Reaction R00206 (21394558), as in step 8 of module M00171.

Glycine cleavage system (module M00621, complete in this genome)
Step 1: Glycine + Lipoylprotein <=> [Protein]-S8-aminomethyldihydrolipoyllysine + CO2 (R03425, EC 1.4.4.2). Catalysed by glycine cleavage system P protein (glycine dehydrogenase): 21402445.
Step 2: [Protein]-S8-aminomethyldihydrolipoyllysine + Tetrahydrofolate <=> Dihydrolipoylprotein + 5,10-Methylenetetrahydrofolate + Ammonia (R04125, EC 2.1.2.10). Catalysed by glycine cleavage system T protein (aminomethyltransferase): 21397339.
Step 3: Dihydrolipoylprotein => Lipoylprotein. Dihydrolipoylprotein + NAD+ <=> Lipoylprotein + NADH + H+ (R03815, EC 1.8.1.4). Catalysed by dihydrolipoyl dehydrogenase: 21391122, 21408817.
Step 4: From the substrate of step 2: Glycine + Tetrahydrofolate => Ammonia + 5,10-Methylenetetrahydrofolate. Reaction R01221 (21402445, 21391122, 21408817, 21397339, 21392956, 21406072), as in step 10 of module M00532.

Serine biosynthesis, glycerate-3P => serine (module M00020, complete in this genome)
Step 1: 3-Phospho-D-glycerate => 3-Phosphonooxypyruvate. 3-Phospho-D-glycerate + NAD+ <=> 3-Phosphonooxypyruvate + NADH + H+ (R01513, EC 1.1.1.95). Catalysed by D-3-phosphoglycerate dehydrogenase / 2-oxoglutarate reductase: 112092816, 21388471, 21390205, 21410088.
Step 2: 3-Phosphonooxypyruvate => O-Phospho-L-serine. O-Phospho-L-serine + 2-Oxoglutarate <=> 3-Phosphonooxypyruvate + L-Glutamate (R04173, EC 2.6.1.52). Catalysed by phosphoserine aminotransferase: 21409226.
Step 3: O-Phospho-L-serine => L-Serine. O-Phospho-L-serine + H2O <=> L-Serine + Orthophosphate (R00582, EC 3.1.3.3). Catalysed by phosphoserine phosphatase: 112093371.

Cysteine biosynthesis, serine => cysteine (module M00021, complete in this genome)
Step 1: L-Serine => O-Acetyl-L-serine. L-Serine + Acetyl-CoA <=> O-Acetyl-L-serine + CoA (R00586, EC 2.3.1.30). Catalysed by serine O-acetyltransferase: 112095325, 21401220.
Step 2: O-Acetyl-L-serine + Hydrogen sulfide => L-Cysteine. O-Acetyl-L-serine + Hydrogen sulfide <=> L-Cysteine + Acetate (R00897, EC 2.5.1.47). Catalysed by cysteine synthase: 21385072, 21387966, 21389623, 21389624, 21401204, 21403285; L-3-cyanoalanine synthase/ cysteine synthase: 21395612.

Citrate cycle (TCA cycle, Krebs cycle) (module M00009, partly present)
Step 1: Acetyl-CoA + Oxaloacetate <=> Citrate. Reaction R00351 (21399865, 21403798), as in step 1 of module M00010.
Step 2: Citrate => Isocitrate. Reaction R01325 (21385574, 21409265), as in step 2 of module M00010. Then: Reaction R01900 (21385574, 21409265), as in step 2 of module M00010. Alternatively: Reaction R01324 (21385574, 21409265), as in step 2 of module M00010.
Step 3: Isocitrate => 2-Oxoglutarate. Reaction R01899 (21391200, 21402150, 21403427), as in step 3 of module M00010. Then: Reaction R00268 (21391200, 21402150, 21403427), as in step 3 of module M00010. Alternatively: Reaction R00267 (21391200, 21402150, 21403427), as in step 3 of module M00010. Alternatively: Reaction R00709 (21390016, 21407110), as in step 3 of module M00010.
Step 4: 2-Oxoglutarate + Enzyme N6-(lipoyl)lysine => [Dihydrolipoyllysine-residue succinyltransferase] S-succinyldihydrolipoyllysine. 2-Oxoglutarate + Thiamin diphosphate <=> 3-Carboxy-1-hydroxypropyl-ThPP + CO2 (R00621, EC 1.2.4.2). Catalysed by 2-oxoglutarate dehydrogenase E1 component: 21408089. Then: 3-Carboxy-1-hydroxypropyl-ThPP + Enzyme N6-(lipoyl)lysine <=> [Dihydrolipoyllysine-residue succinyltransferase] S-succinyldihydrolipoyllysine + Thiamin diphosphate (R03316, EC 1.2.4.2). Catalysed by 2-oxoglutarate dehydrogenase E1 component: 21408089. Alternatively: 2-Oxoglutarate + Enzyme N6-(lipoyl)lysine <=> [Dihydrolipoyllysine-residue succinyltransferase] S-succinyldihydrolipoyllysine + CO2 (R01700, EC 1.2.4.2). Catalysed by 2-oxoglutarate dehydrogenase E1 component: 21408089.
Step 5: [Dihydrolipoyllysine-residue succinyltransferase] S-succinyldihydrolipoyllysine => Succinyl-CoA + Enzyme N6-(dihydrolipoyl)lysine. Succinyl-CoA + Enzyme N6-(dihydrolipoyl)lysine <=> CoA + [Dihydrolipoyllysine-residue succinyltransferase] S-succinyldihydrolipoyllysine (R02570, EC 2.3.1.61). Catalysed by 2-oxoglutarate dehydrogenase E2 component (dihydrolipoamide succinyltransferase): 21395175.
Step 6: Enzyme N6-(dihydrolipoyl)lysine => Enzyme N6-(lipoyl)lysine. Enzyme N6-(dihydrolipoyl)lysine + NAD+ <=> Enzyme N6-(lipoyl)lysine + NADH + H+ (R07618, EC 1.8.1.4). Catalysed by dihydrolipoyl dehydrogenase: 21391122, 21408817.
Step 7: Succinyl-CoA <=> Succinate. GTP + Succinate + CoA <=> GDP + Orthophosphate + Succinyl-CoA (R00432, EC 6.2.1.4). Catalysed by succinyl-CoA synthetase alpha subunit: 21390790; succinyl-CoA synthetase beta subunit: 21389381. Alternatively: ITP + Succinate + CoA <=> IDP + Orthophosphate + Succinyl-CoA (R00727, EC 6.2.1.4). Catalysed by succinyl-CoA synthetase alpha subunit: 21390790; succinyl-CoA synthetase beta subunit: 21389381.
Step 8: Succinate <=> Fumarate. Quinone + Succinate <=> Hydroquinone + Fumarate (R02164, EC 1.3.5.1). Catalysed by succinate dehydrogenase (ubiquinone) flavoprotein subunit: 21409468; succinate dehydrogenase (ubiquinone) iron-sulfur subunit: 21400669; succinate dehydrogenase (ubiquinone) subunit 4: 21397846.
Step 9: Fumarate <=> (S)-Malate. (S)-Malate <=> Fumarate + H2O (R01082, EC 4.2.1.2). Catalysed by fumarate hydratase, class II: 21390880.
Step 10: (S)-Malate <=> Oxaloacetate. Reaction R00342 (21404290, 21404632, 21384723, 21399030, 21399159, 21401654), as in step 4 of module M00171.

Malonate semialdehyde pathway, propanoyl-CoA => acetyl-CoA (module M00013, partly present)
Step 1: Propanoyl-CoA => Propenoyl-CoA. Propanoyl-CoA + Oxygen <=> Propenoyl-CoA + Hydrogen peroxide (R12356, EC 1.3.3.6). Catalysed by acyl-CoA oxidase: 21385736, 21399447, 21399633, 21406821, 21406822.
Step 2: Propenoyl-CoA => 3-Hydroxypropionyl-CoA. Reaction R03045.
Step 3: 3-Hydroxypropionyl-CoA => 3-Hydroxypropanoate. 3-Hydroxypropanoate + CoA <=> 3-Hydroxypropionyl-CoA + H2O (R03158, EC 3.1.2.4). Catalysed by 3-hydroxyisobutyryl-CoA hydrolase: 21396390, 21403727, 21403811, 21404636, 21406613, 21406614.
Step 4: 3-Hydroxypropanoate => 3-Oxopropanoate. 3-Hydroxypropanoate + NAD+ <=> 3-Oxopropanoate + NADH + H+ (R01608, EC 1.1.1.59). Catalysed by 3-hydroxyisobutyrate/3-hydroxypropionate dehydrogenase: 21408668.
Step 5: 3-Oxopropanoate => Acetyl-CoA. 3-Oxopropanoate + CoA + NAD+ <=> Acetyl-CoA + CO2 + NADH + H+ (R00705, EC 1.2.1.18, 1.2.1.27). Catalysed by malonate-semialdehyde dehydrogenase (acetylating) / methylmalonate-semialdehyde dehydrogenase: 21397908, 21397909, 21409449. Alternatively: 3-Oxopropanoate + CoA + NADP+ <=> Acetyl-CoA + CO2 + NADPH + H+ (R00706, EC 1.2.1.18). Catalysed by malonate-semialdehyde dehydrogenase (acetylating) / methylmalonate-semialdehyde dehydrogenase: 21397908, 21397909, 21409449.

Further reactions
  Acetyl-CoA => Malonyl-CoA. ATP + Acetyl-CoA + HCO3- <=> ADP + Orthophosphate + Malonyl-CoA (R00742, EC 6.4.1.2). Catalysed by acetyl-CoA carboxylase, biotin carboxylase subunit: 21391592; acetyl-CoA carboxylase carboxyl transferase subunit alpha: 21400324, 21406373; acetyl-CoA carboxylase carboxyl transferase subunit beta: accD (24286635); acetyl-CoA carboxylase biotin carboxyl carrier protein: 21403877.
  Succinate semialdehyde <=> 4-Hydroxybutanoic acid. 4-Hydroxybutanoic acid + NADP+ <=> Succinate semialdehyde + H+ + NADPH (R09281, EC 1.1.1.-). Catalysed by glyoxylate/succinic semialdehyde reductase: 21388594, 21409771.
  Acetoacetyl-CoA <=> Acetyl-CoA. 2 Acetyl-CoA <=> CoA + Acetoacetyl-CoA (R00238, EC 2.3.1.9). Catalysed by acetyl-CoA C-acetyltransferase: 21384790, 21388356, 21393913.
  Acetate => Acetyl-CoA. ATP + Acetate + CoA <=> AMP + Diphosphate + Acetyl-CoA (R00235, EC 6.2.1.1). Catalysed by acetyl-CoA synthetase: 21390971; acetate/butyrate---CoA ligase: 21391130.
  Formate + Tetrahydrofolate => 10-Formyltetrahydrofolate. Tetrahydrofolate + Formate + ATP <=> ADP + Orthophosphate + 10-Formyltetrahydrofolate (R00943, EC 6.3.4.3). Catalysed by formate--tetrahydrofolate ligase: 21390386, 21390388.
  10-Formyltetrahydrofolate => 5,10-Methenyltetrahydrofolate. 5,10-Methenyltetrahydrofolate + H2O <=> 10-Formyltetrahydrofolate + H+ (R01655, EC 3.5.4.9). Catalysed by methylenetetrahydrofolate dehydrogenase (NADP+) / methenyltetrahydrofolate cyclohydrolase: 21389984, 21392428, 21405561.
  5,10-Methenyltetrahydrofolate => 5,10-Methylenetetrahydrofolate. 5,10-Methylenetetrahydrofolate + NADP+ <=> 5,10-Methenyltetrahydrofolate + NADPH (R01220, EC 1.5.1.5). Catalysed by methylenetetrahydrofolate dehydrogenase (NADP+) / methenyltetrahydrofolate cyclohydrolase: 21389984, 21392428, 21405561.
  5,10-Methylenetetrahydrofolate => 5-Methyltetrahydrofolate. 5-Methyltetrahydrofolate + NAD+ <=> 5,10-Methylenetetrahydrofolate + NADH + H+ (R07168, EC 1.5.1.54). Catalysed by methylenetetrahydrofolate reductase (NADH): 21396244, 21407400.
  Oxaloacetate => Phosphoenolpyruvate. ATP + Oxaloacetate <=> ADP + Phosphoenolpyruvate + CO2 (R00341, EC 4.1.1.49). Catalysed by phosphoenolpyruvate carboxykinase (ATP): 21399168, 21408222.
  D-Ribose 5-phosphate <=> 5-Phospho-alpha-D-ribose 1-diphosphate. ATP + D-Ribose 5-phosphate <=> AMP + 5-Phospho-alpha-D-ribose 1-diphosphate (R01049, EC 2.7.6.1). Catalysed by ribose-phosphate pyrophosphokinase: 21406085, 21406631.
  2-Oxoglutarate <=> L-Glutamate. L-Glutamate + NADP+ + H2O <=> 2-Oxoglutarate + Ammonia + NADPH + H+ (R00248, EC 1.4.1.3). Catalysed by glutamate dehydrogenase (NAD(P)+): 21397873, 21400109, 21406166.
  Pyruvate => Acetyl-CoA. Pyruvate + CoA + NAD+ <=> Acetyl-CoA + CO2 + NADH + H+ (R00209, EC 1.2.1.104). Catalysed by pyruvate dehydrogenase E1 component subunit alpha: 21383702, 21402566, 21410458; pyruvate dehydrogenase E1 component subunit beta: 21400491, 21404496; dihydrolipoyl dehydrogenase: 21391122, 21408817; pyruvate dehydrogenase E2 component (dihydrolipoyllysine-residue acetyltransferase): 21384792, 21386766, 21399424, 21399495, 21399855, 21407998.
  Butanoyl-CoA => Crotonoyl-CoA. Butanoyl-CoA + FAD <=> FADH2 + Crotonoyl-CoA (R01175, EC 1.3.3.6). Catalysed by acyl-CoA oxidase: 21385736, 21399447, 21399633, 21406821, 21406822.
  (S)-3-Hydroxybutanoyl-CoA <=> Acetoacetyl-CoA. (S)-3-Hydroxybutanoyl-CoA + NADP+ <=> Acetoacetyl-CoA + NADPH + H+ (R01976, EC 1.1.1.157). Catalysed by 3-hydroxybutyryl-CoA dehydrogenase: 112093506.
  D-Glyceraldehyde 3-phosphate => 3-Phospho-D-glycerate. D-Glyceraldehyde 3-phosphate + NADP+ + H2O <=> 3-Phospho-D-glycerate + NADPH + H+ (R01058, EC 1.2.1.9). Catalysed by glyceraldehyde-3-phosphate dehydrogenase (NADP+): 21386841, 21397610.
  2-Oxoglutarate => Succinyl-CoA. 2-Oxoglutarate + CoA + NAD+ <=> Succinyl-CoA + CO2 + NADH + H+ (R08549, EC 1.2.1.105). Catalysed by 2-oxoglutarate dehydrogenase E1 component: 21408089; dihydrolipoyl dehydrogenase: 21391122, 21408817; 2-oxoglutarate dehydrogenase E2 component (dihydrolipoamide succinyltransferase): 21395175.
  alpha-D-Glucose 6-phosphate <=> beta-D-Fructose 6-phosphate (R02740, EC 5.3.1.9). Catalysed by glucose-6-phosphate isomerase: 21391114, 21404047.
  L-Serine => Ammonia + Pyruvate. L-Serine <=> Pyruvate + Ammonia (R00220, EC 4.3.1.19). Catalysed by threonine dehydratase: 21405440.
  Formate => CO2. Formate + NAD+ <=> H+ + CO2 + NADH (R00519, EC 1.17.1.9). Catalysed by formate dehydrogenase: 21391796.
  D-Gluconic acid => 6-Phospho-D-gluconate. ATP + D-Gluconic acid <=> ADP + 6-Phospho-D-gluconate (R01737, EC 2.7.1.12). Catalysed by gluconokinase: 21396738.
  Formaldehyde => Formate. S-Formylglutathione + H2O <=> Formate + Glutathione (R00527, EC 3.1.2.12). Catalysed by S-formylglutathione hydrolase: 112090372, 21383792.
  Formaldehyde => Formate. S-(Hydroxymethyl)glutathione + NAD+ <=> S-Formylglutathione + NADH + H+ (R06983, EC 1.1.1.284). Catalysed by S-(hydroxymethyl)glutathione dehydrogenase / alcohol dehydrogenase: 112091578, 112094712, 21394915, 21394916, 21395940, 21398977.
  Formamide => Formate + Ammonia. Formamide + H2O <=> Formate + Ammonia (R00524, EC 3.5.1.49). Catalysed by formamidase: 21389362.

Modules complete in this genome
  Serine biosynthesis, glycerate-3P => serine (M00020)
  Cysteine biosynthesis, serine => cysteine (M00021)
  Citrate cycle, first carbon oxidation, oxaloacetate => 2-oxoglutarate (M00010)
  Glyoxylate cycle (M00012)
  Glycolysis, core module involving three-carbon compounds (M00002)
  Pentose phosphate pathway (Pentose phosphate cycle) (M00004)
  PRPP biosynthesis, ribose-5P => PRPP (M00005)
  Pentose phosphate pathway, oxidative phase, glucose-6P => ribulose-5P (M00006)
  Glycolysis (Embden-Meyerhof pathway), glucose => pyruvate (M00001)
  Pentose phosphate pathway, non-oxidative phase, fructose-6P => ribose-5P (M00007)
  C4-dicarboxylic acid cycle, phosphoenolpyruvate carboxykinase type (M00170)
  C4-dicarboxylic acid cycle, NAD - malic enzyme type (M00171)
  C4-dicarboxylic acid cycle, NADP - malic enzyme type (M00172)
  Glycine cleavage system (M00621)
  Photorespiration (M00532)
  CAM (Crassulacean acid metabolism), dark (M00168)
  Pyruvate oxidation, pyruvate => acetyl-CoA (M00307)
  Reductive pentose phosphate cycle (Calvin cycle) (M00165)
  CAM (Crassulacean acid metabolism), light (M00169)
